Path2Models BMID000000140804: Toluene degradation
Organism: Jonesia denitrificans (strain ATCC 14870 / DSM 20603 / CIP 55134)
1 reaction and 1 gene.
The model assigns no subsystems; reactions are grouped by the KEGG pathway of their KEGG reaction, so a group may be only a fragment of its pathway. Arrows are two-way because the pipeline did not curate directions.

1. toluene,NADH:oxygen oxidoreductase (1,2-hydroxylating), EC 1.14.12.11
   H(+) + NADH(2-) + dioxygen + toluene ⇌ toluene-cis-1,2-dihydrodiol + NAD(+)  (intracellular)
   Genes: Jden_1142
   KEGG R03559